One subsystem of Path2Models BMID000000141347, a genome-scale metabolic model of Idiomarina loihiensis (strain ATCC BAA-735 / DSM 15497 / L2-TR): 6 reactions.
The model assigns no subsystems; reactions are grouped by the KEGG pathway of their KEGG reaction, so a group may be only a fragment of its pathway. Arrows are two-way because the pipeline did not curate directions.

reaction | equation | compartment | EC | gene rule | PMID
4,5:9,10-diseco-3-hydroxy-5,9,17-trioxoandrosta-1(10),2-diene-4-oate hydrolase ( (2Z,4Z)-2-hydroxyhexa-2,4-dienoate-forming) | H2O + 3-Hydroxy-5,9,17-trioxo-4,5:9,10-disecoandrosta-1(10),2-dien-4-oate <-> H(+) + 2-Hydroxy-cis-hex-2,4-dienoate + 9,17-dioxo-1,2,3,4,10,19-hexanorandrostan-5-oate | intracellular | 3.7.1.17 | - | -
3,4-Dihydroxy-9,10-secoandrosta-1,3,5(10)-triene-9,17-dione:oxygen 4,5-oxidoreductase (decyclizing) | H(+) + 3-Hydroxy-5,9,17-trioxo-4,5:9,10-disecoandrosta-1(10),2-dien-4-oate <-> 3,4-dihydroxy-9,10-secoandrosta-1,3,5(10)-triene-9,17-dione + dioxygen | intracellular | 1.13.11.25 | - | -
3-hydroxy-9,10-secoandrosta-1,3,5(10)-triene-9,17-dione,FMNH2:oxygen oxidoreductase | H(+) + H2O + 3,4-dihydroxy-9,10-secoandrosta-1,3,5(10)-triene-9,17-dione + flavin mononucleotide <-> FMNH2 + dioxygen + 3-hydroxy-9,10-secoandrosta-1,3,5(10)-triene-9,17-dione | intracellular | 1.14.14.12 | - | -
R09885 | 3-hydroxy-9,10-secoandrosta-1,3,5(10)-triene-9,17-dione <-> 9alpha-hydroxyandrosta-1,4-diene-3,17-dione | intracellular | - | - | -
androsta-1,4-diene-3,17-dione,NADH:oxygen oxidoreductase (9alpha-hydroxylating) | H2O + 9alpha-hydroxyandrosta-1,4-diene-3,17-dione + NAD(+) <-> H(+) + NADH(2-) + androsta-1,4-diene-3,17-dione + dioxygen | intracellular | 1.14.13.142 | - | -
androstenedione:acceptor Delta1-oxidoreductase | androstenedione + an oxidized electron acceptor <-> AH2 + androsta-1,4-diene-3,17-dione | intracellular | 1.3.99.4 | - | -

Subsystem: Steroid degradation